A KEGG organism pathway
Organism: Rhodococcus sp. AH-ZY2 (Prokaryotes > Bacteria > Actinomycetota > Rhodococcus)
The steps and any description are KEGG's general ones. This genome's genes are matched to them by orthology.

## Genes
QNA09_08635: translation initiation factor IF-2 N-terminal domain-containing protein [K08300; EC 3.1.26.12]
eno (QNA09_05205): (GenBank) phosphopyruvate hydratase [K01689; EC 4.2.1.11]
QNA09_09275: polyribonucleotide nucleotidyltransferase [K00962; EC 2.7.7.8]
QNA09_06415: DEAD/DEAH box helicase [K05592; EC 5.6.2.7]
QNA09_06215: ATP-dependent DNA helicase RecQ [K03654; EC 5.6.2.4]
QNA09_08685: RecQ family ATP-dependent DNA helicase [K03654; EC 5.6.2.4]
rho (QNA09_07655): (GenBank) transcription termination factor Rho [K03628]
QNA09_09360: ribonuclease J [K12574; EC 3.1.-.-]
dnaK (QNA09_18315): (GenBank) molecular chaperone DnaK [K04043]
groL (QNA09_15525): (GenBank) chaperonin GroEL [K04077; EC 5.6.1.7]
groL (QNA09_17535): (GenBank) chaperonin GroEL [K04077; EC 5.6.1.7]
groL (QNA09_23270): (GenBank) chaperonin GroEL [K04077; EC 5.6.1.7]
QNA09_13915: RNA degradosome polyphosphate kinase [K00937; EC 2.7.4.1]
ppk2 (QNA09_07215): (GenBank) polyphosphate kinase 2 [K22468; EC 2.7.4.34]
ppk2 (QNA09_10435): (GenBank) polyphosphate kinase 2 [K22468; EC 2.7.4.34]
QNA09_23525: CCA tRNA nucleotidyltransferase [K00974; EC 2.7.7.72, 3.1.3.-, 3.1.4.-]

The pathway described above: RNA degradation - Rhodococcus sp. AH-ZY2
KEGG pathway rhoy03018
Class: Genetic Information Processing > Folding, sorting and degradation
